Starch metabolism in an organism or community that the file does not name
Subsystem of bigg_universe (cdanielmachado/carveme), a genome-scale metabolic model of an organism or community that the file does not name. It holds 9 reactions.
The model file names no subsystems; reactions are grouped by the subsystem or pathway that their identifiers have in BiGG, VMH, KEGG or MetaCyc, so a group may be only a fragment of its pathway.

1. Amylose hydrolysis by alpha-1,4-amylase (AMYLe)
   Amylose (n=300 repeat units, alpha-1,4-glc) + 199 H2O <-> 100 D-Glucose + 100 Maltose  (extracellular space)

2. Starch hydrolysis by alpha-1,4-amylase and alpha-1,6 pullulanase (AMYe)
   499 H2O + Starch n=1200 repeat units (300 repeat units amylose, 900 repeat units amylopectin, corresponds to potatoe starch) <-> 100 D-Glucose + 100 Maltose + 300 Maltotriose  (extracellular space)

3. Pullulane hydrolysis by alpha-1,6 pullulanase and ? (PULLe)
   399 H2O + Pullulan (n=1200 repeat units, alpha-1,4 and alph-1,6 bounds) <-> 400 Maltotriose  (extracellular space)

4. Glucose-1-phosphate adenylyltransferase (chloroplast) (GLPThi), EC 2.7.7.27
   ATP + D-Glucose 1-phosphate <-> ADPglucose + Diphosphate  (chloroplast)

5. Starch synthase (300 glc units) (chloroplast) (STARCH300S)
   300 ADPglucose + H2O <-> 300 ADP + 300 H+ + Starch n=300 repeat units (80 repeat units amylose, 220 repeat units amylopectin, corresponds to maize starch)  (chloroplast)

6. Degradation of starch300 by phosphorylase, amylase, dextrinase, maltase (chloroplast), 1:5 glc-A:g1p (dark-dep rxn) (STARCH300DEGR2A)
   49 H2O + 250 Phosphate + Starch n=300 repeat units (80 repeat units amylose, 220 repeat units amylopectin, corresponds to maize starch) <-> 50 Alpha-D-glucose + 250 D-Glucose 1-phosphate  (chloroplast)

7. Degradation of starch300 by phosphorylase, amylase, dextrinase, maltase (chloroplast), 1:3 glc-A:g1p (light-dep rxn) (STARCH300DEGRA)
   74 H2O + 225 Phosphate + Starch n=300 repeat units (80 repeat units amylose, 220 repeat units amylopectin, corresponds to maize starch) <-> 75 Alpha-D-glucose + 225 D-Glucose 1-phosphate  (chloroplast)

8. Degradation of starch300 by phosphorylase, amylase, dextrinase, maltase (chloroplast), 1:5 glc-B:g1p (dark-dep rxn) (STARCH300DEGR2B)
   49 H2O + 250 Phosphate + Starch n=300 repeat units (80 repeat units amylose, 220 repeat units amylopectin, corresponds to maize starch) <-> 250 D-Glucose 1-phosphate + 50 D-Glucose  (chloroplast)

9. Degradation of starch300 by phosphorylase, amylase, dextrinase, maltase (chloroplast), 1:3 glc-B:g1p (light-dep rxn) (STARCH300DEGRB)
   74 H2O + 225 Phosphate + Starch n=300 repeat units (80 repeat units amylose, 220 repeat units amylopectin, corresponds to maize starch) <-> 225 D-Glucose 1-phosphate + 75 D-Glucose  (chloroplast)